# Microbial metabolism in diverse environments - Prochlorococcus sp. MIT 0604
KEGG pathway prc01120
Organism: Prochlorococcus sp. MIT 0604 (Prokaryotes > Bacteria > Cyanobacteriota > Prochlorococcus)
Projected from a reference pathway through KEGG orthologs, so not all of it need apply to this organism.
Class: Pathway map

[Reductive pentose phosphate cycle (Calvin cycle) (module M00165, complete in this genome)]
1. CO2 + D-Ribulose 1,5-bisphosphate <=> 3-Phospho-D-glycerate. D-Ribulose 1,5-bisphosphate + CO2 + H2O <=> 2 3-Phospho-D-glycerate (R00024, EC 4.1.1.39). Catalysed by ribulose-bisphosphate carboxylase large chain: EW14_0596; ribulose-bisphosphate carboxylase small chain: EW14_0597.
2. 3-Phospho-D-glycerate <=> 3-Phospho-D-glyceroyl phosphate. ATP + 3-Phospho-D-glycerate <=> ADP + 3-Phospho-D-glyceroyl phosphate (R01512, EC 2.7.2.3). Catalysed by phosphoglycerate kinase: EW14_0238.
3. 3-Phospho-D-glyceroyl phosphate <=> D-Glyceraldehyde 3-phosphate. D-Glyceraldehyde 3-phosphate + Orthophosphate + NAD+ <=> 3-Phospho-D-glyceroyl phosphate + NADH + H+ (R01061, EC 1.2.1.59). Catalysed by glyceraldehyde-3-phosphate dehydrogenase (NAD(P)+) (phosphorylating): EW14_0023. Alternatively: D-Glyceraldehyde 3-phosphate + Orthophosphate + NADP+ <=> 3-Phospho-D-glyceroyl phosphate + NADPH + H+ (R01063, EC 1.2.1.59). Catalysed by glyceraldehyde-3-phosphate dehydrogenase (NAD(P)+) (phosphorylating): EW14_0023.
4. D-Glyceraldehyde 3-phosphate <=> Glycerone phosphate (R01015, EC 5.3.1.1). Catalysed by triosephosphate isomerase (TIM): EW14_1074.
5. D-Glyceraldehyde 3-phosphate + Glycerone phosphate <=> D-Fructose 1,6-bisphosphate. D-Fructose 1,6-bisphosphate <=> Glycerone phosphate + D-Glyceraldehyde 3-phosphate (R01068, EC 4.1.2.13). Catalysed by fructose-bisphosphate aldolase, class I: EW14_0873; fructose-bisphosphate aldolase, class II: EW14_0872.
6. D-Fructose 1,6-bisphosphate <=> D-Fructose 6-phosphate. D-Fructose 1,6-bisphosphate + H2O <=> D-Fructose 6-phosphate + Orthophosphate (R00762, EC 3.1.3.11). Catalysed by fructose-1,6-bisphosphatase II / sedoheptulose-1,7-bisphosphatase: EW14_0857.
7. D-Fructose 6-phosphate + D-Glyceraldehyde 3-phosphate <=> D-Erythrose 4-phosphate + D-Xylulose 5-phosphate (R01067, EC 2.2.1.1). Catalysed by transketolase: EW14_1968.
8. D-Erythrose 4-phosphate + Glycerone phosphate <=> Sedoheptulose 1,7-bisphosphate. Sedoheptulose 1,7-bisphosphate <=> Glycerone phosphate + D-Erythrose 4-phosphate (R01829, EC 4.1.2.13). Catalysed by fructose-bisphosphate aldolase, class I: EW14_0873; fructose-bisphosphate aldolase, class II: EW14_0872.
9. From the product of step 7: D-Erythrose 4-phosphate + D-Fructose 6-phosphate <=> Sedoheptulose 7-phosphate + D-Glyceraldehyde 3-phosphate. Sedoheptulose 7-phosphate + D-Glyceraldehyde 3-phosphate <=> D-Erythrose 4-phosphate + D-Fructose 6-phosphate (R08575, EC 2.2.1.2). Catalysed by transaldolase: EW14_0565.
10. From the product of step 8: Sedoheptulose 1,7-bisphosphate <=> Sedoheptulose 7-phosphate. Sedoheptulose 1,7-bisphosphate + H2O <=> Sedoheptulose 7-phosphate + Orthophosphate (R01845, EC 3.1.3.11, 3.1.3.37). Catalysed by fructose-1,6-bisphosphatase II / sedoheptulose-1,7-bisphosphatase: EW14_0857.
11. Sedoheptulose 7-phosphate + D-Glyceraldehyde 3-phosphate <=> D-Ribose 5-phosphate + D-Xylulose 5-phosphate (R01641, EC 2.2.1.1). Catalysed by transketolase: EW14_1968.
12. D-Ribose 5-phosphate <=> D-Ribulose 5-phosphate (R01056, EC 5.3.1.6). Catalysed by ribose 5-phosphate isomerase A: EW14_1830.
13. From the product of step 11: D-Xylulose 5-phosphate <=> D-Ribulose 5-phosphate. D-Ribulose 5-phosphate <=> D-Xylulose 5-phosphate (R01529, EC 5.1.3.1). Catalysed by ribulose-phosphate 3-epimerase: EW14_0856.
14. D-Ribulose 5-phosphate <=> D-Ribulose 1,5-bisphosphate. ATP + D-Ribulose 5-phosphate <=> ADP + D-Ribulose 1,5-bisphosphate (R01523, EC 2.7.1.19). Catalysed by phosphoribulokinase: EW14_0877.

[Pentose phosphate pathway (Pentose phosphate cycle) (module M00004, complete in this genome)]
1. beta-D-Glucose 6-phosphate <=> D-Glucono-1,5-lactone 6-phosphate. beta-D-Glucose 6-phosphate + NADP+ <=> D-Glucono-1,5-lactone 6-phosphate + NADPH + H+ (R02736, EC 1.1.1.363, 1.1.1.49). Catalysed by glucose-6-phosphate 1-dehydrogenase: EW14_1214. Alternatively: beta-D-Glucose 6-phosphate + NAD+ <=> D-Glucono-1,5-lactone 6-phosphate + NADH + H+ (R10907, EC 1.1.1.363). Catalysed by glucose-6-phosphate 1-dehydrogenase: EW14_1214.
2. D-Glucono-1,5-lactone 6-phosphate <=> 6-Phospho-D-gluconate. D-Glucono-1,5-lactone 6-phosphate + H2O <=> 6-Phospho-D-gluconate (R02035, EC 3.1.1.31). Catalysed by 6-phosphogluconolactonase: EW14_0861.
3. 6-Phospho-D-gluconate <=> D-Ribulose 5-phosphate. 6-Phospho-D-gluconate + NADP+ <=> D-Ribulose 5-phosphate + CO2 + NADPH + H+ (R01528, EC 1.1.1.44). Catalysed by 6-phosphogluconate dehydrogenase: EW14_0860. Alternatively: 6-Phospho-D-gluconate + NAD+ <=> D-Ribulose 5-phosphate + CO2 + NADH + H+ (R10221, EC 1.1.1.343). Catalysed by 6-phosphogluconate dehydrogenase: EW14_0860.
4. D-Ribulose 5-phosphate <=> D-Xylulose 5-phosphate. Reaction R01529 (EW14_0856), as in step 13 of module M00165.
5. From the product of step 3: D-Ribulose 5-phosphate <=> D-Ribose 5-phosphate. Reaction R01056 (EW14_1830), as in step 12 of module M00165.
6. D-Ribose 5-phosphate + D-Xylulose 5-phosphate <=> Sedoheptulose 7-phosphate + D-Glyceraldehyde 3-phosphate. Reaction R01641 (EW14_1968), as in step 11 of module M00165.
7. Sedoheptulose 7-phosphate + D-Glyceraldehyde 3-phosphate <=> D-Erythrose 4-phosphate + D-Fructose 6-phosphate. Reaction R08575 (EW14_0565), as in step 9 of module M00165.
8. D-Erythrose 4-phosphate + D-Xylulose 5-phosphate <=> D-Fructose 6-phosphate + D-Glyceraldehyde 3-phosphate. Reaction R01067 (EW14_1968), as in step 7 of module M00165.
9. D-Fructose 6-phosphate <=> alpha-D-Glucose 6-phosphate. alpha-D-Glucose 6-phosphate <=> D-Fructose 6-phosphate (R13199, EC 5.3.1.9). Catalysed by glucose-6-phosphate isomerase: EW14_1002.
10. alpha-D-Glucose 6-phosphate <=> beta-D-Glucose 6-phosphate (R02739, EC 5.3.1.9). Catalysed by glucose-6-phosphate isomerase: EW14_1002.

[Assimilatory sulfate reduction, sulfate => H2S (module M00176, complete in this genome)]
1. Sulfate <=> Adenylyl sulfate. ATP + Sulfate <=> Diphosphate + Adenylyl sulfate (R00529, EC 2.7.7.4). Catalysed by sulfate adenylyltransferase: EW14_0271.
2. Adenylyl sulfate <=> 3'-Phosphoadenylyl sulfate. ATP + Adenylyl sulfate <=> ADP + 3'-Phosphoadenylyl sulfate (R00509, EC 2.7.1.25). Catalysed by adenylylsulfate kinase: EW14_0209.
3. 3'-Phosphoadenylyl sulfate <=> Sulfite. Thioredoxin + 3'-Phosphoadenylyl sulfate <=> Thioredoxin disulfide + Sulfite + Adenosine 3',5'-bisphosphate (R02021, EC 1.8.4.8). Catalysed by phosphoadenosine phosphosulfate reductase: EW14_0101.
4. Sulfite <=> Hydrogen sulfide. Hydrogen sulfide + 6 Oxidized ferredoxin + 3 H2O <=> Sulfite + 6 Reduced ferredoxin + 6 H+ (R00859, EC 1.8.7.1). Catalysed by sulfite reductase (ferredoxin): EW14_0847.

[Assimilatory nitrate reduction, nitrate => ammonia (module M00531, complete in this genome)]
1. Nitrate <=> Nitrite. Nitrite + H2O + 2 Oxidized ferredoxin <=> Nitrate + 2 Reduced ferredoxin (R00791, EC 1.7.7.2). Catalysed by ferredoxin-nitrate reductase: EW14_1281, EW14_1548.
2. Nitrite <=> Ammonia. Ammonia + 2 H2O + 6 Oxidized ferredoxin <=> Nitrite + 6 Reduced ferredoxin + 6 H+ (R00790, EC 1.7.7.1). Catalysed by ferredoxin-nitrite reductase: EW14_1289, EW14_1540.

[Further reactions]
- Acetyl-CoA <=> Malonyl-CoA. ATP + Acetyl-CoA + HCO3- <=> ADP + Orthophosphate + Malonyl-CoA (R00742, EC 6.4.1.2). Catalysed by acetyl-CoA carboxylase, biotin carboxylase subunit: EW14_0079; acetyl-CoA carboxylase carboxyl transferase subunit alpha: EW14_0580; acetyl-CoA carboxylase carboxyl transferase subunit beta: EW14_0876; acetyl-CoA carboxylase biotin carboxyl carrier protein: EW14_0027.
- Succinate <=> Fumarate. Quinone + Succinate <=> Hydroquinone + Fumarate (R02164, EC 1.3.5.1). Catalysed by succinate dehydrogenase flavoprotein subunit: EW14_1560.
- Fumarate <=> (S)-Malate. (S)-Malate <=> Fumarate + H2O (R01082, EC 4.2.1.2). Catalysed by fumarate hydratase, class II: EW14_1806.
- Phosphoenolpyruvate <=> Oxaloacetate. Orthophosphate + Oxaloacetate <=> H2O + Phosphoenolpyruvate + CO2 (R00345, EC 4.1.1.31). Catalysed by phosphoenolpyruvate carboxylase: EW14_1933.
- 2-Oxoglutarate <=> Isocitrate. Isocitrate + NADP+ <=> 2-Oxoglutarate + CO2 + NADPH + H+ (R00267, EC 1.1.1.42). Catalysed by isocitrate dehydrogenase: EW14_1953.
- Isocitrate <=> cis-Aconitate. Isocitrate <=> cis-Aconitate + H2O (R01900, EC 4.2.1.3). Catalysed by aconitate hydratase 2 / 2-methylisocitrate dehydratase: EW14_2070.
- cis-Aconitate <=> Citrate. Citrate <=> cis-Aconitate + H2O (R01325, EC 4.2.1.3). Catalysed by aconitate hydratase 2 / 2-methylisocitrate dehydratase: EW14_2070.
- Oxaloacetate + Acetyl-CoA <=> Citrate. Citrate + CoA <=> Acetyl-CoA + H2O + Oxaloacetate (R00351, EC 2.3.3.5). Catalysed by 2-methylcitrate synthase: EW14_0204.
- Isocitrate <=> Oxalosuccinate. Isocitrate + NADP+ <=> Oxalosuccinate + NADPH + H+ (R01899, EC 1.1.1.42). Catalysed by isocitrate dehydrogenase: EW14_1953.
- Oxalosuccinate <=> 2-Oxoglutarate. Oxalosuccinate <=> 2-Oxoglutarate + CO2 (R00268, EC 1.1.1.42). Catalysed by isocitrate dehydrogenase: EW14_1953.
- Glycine <=> L-Serine. 5,10-Methylenetetrahydrofolate + Glycine + H2O <=> Tetrahydrofolate + L-Serine (R00945, EC 2.1.2.1). Catalysed by glycine hydroxymethyltransferase: EW14_0303.
- L-Serine <=> Hydroxypyruvate. L-Serine + Glyoxylate <=> Hydroxypyruvate + Glycine (R00588, EC 2.6.1.45). Catalysed by alanine-glyoxylate transaminase / serine-glyoxylate transaminase / serine-pyruvate transaminase: EW14_0972.
- 2-Phospho-D-glycerate <=> Phosphoenolpyruvate. 2-Phospho-D-glycerate <=> Phosphoenolpyruvate + H2O (R00658, EC 4.2.1.11). Catalysed by enolase 1/2/3: EW14_0251.
- Acetate <=> Acetyl-CoA. ATP + Acetate + CoA <=> AMP + Diphosphate + Acetyl-CoA (R00235, EC 6.2.1.1). Catalysed by acetyl-CoA synthetase: EW14_0664.
- 10-Formyltetrahydrofolate <=> 5,10-Methenyltetrahydrofolate. 5,10-Methenyltetrahydrofolate + H2O <=> 10-Formyltetrahydrofolate + H+ (R01655, EC 3.5.4.9). Catalysed by methylenetetrahydrofolate dehydrogenase (NADP+) / methenyltetrahydrofolate cyclohydrolase: EW14_1209.
- 5,10-Methenyltetrahydrofolate <=> 5,10-Methylenetetrahydrofolate. 5,10-Methylenetetrahydrofolate + NADP+ <=> 5,10-Methenyltetrahydrofolate + NADPH (R01220, EC 1.5.1.5). Catalysed by methylenetetrahydrofolate dehydrogenase (NADP+) / methenyltetrahydrofolate cyclohydrolase: EW14_1209.
- 5,10-Methylenetetrahydrofolate <=> 5-Methyltetrahydrofolate. 5-Methyltetrahydrofolate + NAD+ <=> 5,10-Methylenetetrahydrofolate + NADH + H+ (R07168, EC 1.5.1.54). Catalysed by methylenetetrahydrofolate reductase (NADH): EW14_0195.
- (2R)-O-Phospho-3-sulfolactate <=> (2R)-3-Sulfolactate. (2R)-O-Phospho-3-sulfolactate + H2O <=> (2R)-3-Sulfolactate + Orthophosphate (R05789, EC 3.1.3.71). Catalysed by 2-phosphosulfolactate phosphatase: EW14_0659.
- L-Aspartate <=> 4-Phospho-L-aspartate. ATP + L-Aspartate <=> ADP + 4-Phospho-L-aspartate (R00480, EC 2.7.2.4). Catalysed by aspartate kinase: EW14_2016.
- 4-Phospho-L-aspartate <=> L-Aspartate 4-semialdehyde. L-Aspartate 4-semialdehyde + Orthophosphate + NADP+ <=> 4-Phospho-L-aspartate + NADPH + H+ (R02291, EC 1.2.1.11). Catalysed by aspartate-semialdehyde dehydrogenase: EW14_2022.
- 2-Dehydro-3-deoxy-6-phospho-D-gluconate <=> Pyruvate + D-Glyceraldehyde 3-phosphate. 2-Dehydro-3-deoxy-6-phospho-D-gluconate <=> D-Glyceraldehyde 3-phosphate + Pyruvate (R05605, EC 4.1.2.14). Catalysed by 2-dehydro-3-deoxyphosphogluconate aldolase / (4S)-4-hydroxy-2-oxoglutarate aldolase: EW14_0269.
- (Z)-But-2-ene-1,2,3-tricarboxylate <=> (2S,3R)-3-Hydroxybutane-1,2,3-tricarboxylate. (2S,3R)-3-Hydroxybutane-1,2,3-tricarboxylate <=> (Z)-But-2-ene-1,2,3-tricarboxylate + H2O (R04425, EC 4.2.1.99). Catalysed by aconitate hydratase 2 / 2-methylisocitrate dehydratase: EW14_2070.
- (S)-Malate <=> Oxaloacetate. (S)-Malate + Quinone <=> Oxaloacetate + Hydroquinone (R00361, EC 1.1.5.4). Catalysed by malate dehydrogenase (quinone): EW14_0457.
- Acetaldehyde <=> Acetate. Acetaldehyde + NAD+ + H2O <=> Acetate + NADH + H+ (R00710, EC 1.2.1.3). Catalysed by aldehyde dehydrogenase (NAD+): EW14_0378.
- Pyruvate <=> Phosphoenolpyruvate. ATP + Pyruvate <=> ADP + Phosphoenolpyruvate (R00200, EC 2.7.1.40). Catalysed by pyruvate kinase: EW14_0980.
- Pyruvate <=> Acetyl-CoA. Pyruvate + CoA + NAD+ <=> Acetyl-CoA + CO2 + NADH + H+ (R00209, EC 1.2.1.104). Catalysed by pyruvate dehydrogenase E1 component subunit alpha: EW14_1590; pyruvate dehydrogenase E1 component subunit beta: EW14_0960; dihydrolipoyl dehydrogenase: EW14_1600; pyruvate dehydrogenase E2 component (dihydrolipoyllysine-residue acetyltransferase): EW14_0442.
- 2-Oxoglutarate <=> Succinyl-CoA. 2-Oxoglutarate + CoA + NAD+ <=> Succinyl-CoA + CO2 + NADH + H+ (R08549, EC 1.2.1.105). Catalysed by dihydrolipoyl dehydrogenase: EW14_1600.
- L-Glutamate <=> L-Glutamyl-tRNA(Glu). tRNA(Glu) + L-Glutamate + ATP <=> L-Glutamyl-tRNA(Glu) + Diphosphate + AMP (R05578, EC 6.1.1.17). Catalysed by glutamyl-tRNA synthetase: EW14_0516.
- L-Glutamyl-tRNA(Glu) <=> (S)-4-Amino-5-oxopentanoate. L-Glutamyl-tRNA(Glu) + NADPH + H+ <=> (S)-4-Amino-5-oxopentanoate + tRNA(Glu) + NADP+ (R04109, EC 1.2.1.70). Catalysed by glutamyl-tRNA reductase: EW14_0858.
- (S)-4-Amino-5-oxopentanoate <=> 5-Aminolevulinate. 5-Aminolevulinate <=> (S)-4-Amino-5-oxopentanoate (R02272, EC 5.4.3.8). Catalysed by glutamate-1-semialdehyde 2,1-aminomutase: EW14_0527, EW14_1495.
- 5-Aminolevulinate <=> Porphobilinogen. 2 5-Aminolevulinate <=> Porphobilinogen + 2 H2O (R00036, EC 4.2.1.24). Catalysed by porphobilinogen synthase: EW14_0258.
- Porphobilinogen <=> Hydroxymethylbilane. 4 Porphobilinogen + H2O <=> Hydroxymethylbilane + 4 Ammonia (R00084, EC 2.5.1.61). Catalysed by hydroxymethylbilane synthase: EW14_0540.
- Hydroxymethylbilane <=> Uroporphyrinogen III. Hydroxymethylbilane <=> Uroporphyrinogen III + H2O (R03165, EC 4.2.1.75). Catalysed by uroporphyrinogen-III synthase: EW14_0139.
- Uroporphyrinogen III <=> Precorrin 2. 2 S-Adenosyl-L-methionine + Uroporphyrinogen III <=> 2 S-Adenosyl-L-homocysteine + Precorrin 2 (R03194, EC 2.1.1.107). Catalysed by uroporphyrin-III C-methyltransferase: EW14_2063.
- 3-Phospho-D-glycerate <=> 3-Phosphonooxypyruvate. 3-Phospho-D-glycerate + NAD+ <=> 3-Phosphonooxypyruvate + NADH + H+ (R01513, EC 1.1.1.95). Catalysed by D-3-phosphoglycerate dehydrogenase / 2-oxoglutarate reductase: EW14_1468, EW14_1657.
- D-Ribose 5-phosphate <=> 5-Phospho-alpha-D-ribose 1-diphosphate. ATP + D-Ribose 5-phosphate <=> AMP + 5-Phospho-alpha-D-ribose 1-diphosphate (R01049, EC 2.7.6.1). Catalysed by ribose-phosphate pyrophosphokinase: EW14_1220.
- L-Serine <=> O-Acetyl-L-serine. L-Serine + Acetyl-CoA <=> O-Acetyl-L-serine + CoA (R00586, EC 2.3.1.30). Catalysed by serine O-acetyltransferase: EW14_1995.
- Hydrogen sulfide + O-Acetyl-L-serine <=> Acetate + L-Cysteine. O-Acetyl-L-serine + Hydrogen sulfide <=> L-Cysteine + Acetate (R00897, EC 2.5.1.47). Catalysed by cysteine synthase: EW14_0149, EW14_0444.
- L-Serine <=> 5,10-Methylenetetrahydromethanopterin. L-Serine + 5,6,7,8-Tetrahydromethanopterin <=> 5,10-Methylenetetrahydromethanopterin + Glycine + H2O (R09099, EC 2.1.2.1). Catalysed by glycine hydroxymethyltransferase: EW14_0303.
- 2-Phospho-D-glycerate <=> 3-Phospho-D-glycerate (R01518, EC 5.4.2.12). Catalysed by 2,3-bisphosphoglycerate-independent phosphoglycerate mutase: EW14_1774.
- alpha-D-Glucose 6-phosphate <=> beta-D-Fructose 6-phosphate (R02740, EC 5.3.1.9). Catalysed by glucose-6-phosphate isomerase: EW14_1002.
- L-Aspartate 4-semialdehyde <=> (2S,4S)-4-Hydroxy-2,3,4,5-tetrahydrodipicolinate. L-Aspartate 4-semialdehyde + Pyruvate <=> (2S,4S)-4-Hydroxy-2,3,4,5-tetrahydrodipicolinate + H2O (R10147, EC 4.3.3.7). Catalysed by 4-hydroxy-tetrahydrodipicolinate synthase: EW14_2021.
- L-2,4-Diaminobutanoate <=> 1,3-Diaminopropane. L-2,4-Diaminobutanoate <=> 1,3-Diaminopropane + CO2 (R07650, EC 4.1.1.86). Catalysed by L-2,4-diaminobutyrate decarboxylase: EW14_0974.
- Urea <=> HCO3- + Ammonia. Urea + 2 H2O <=> HCO3- + 2 Ammonia (R13420, EC 3.5.1.5). Catalysed by urease subunit alpha: EW14_0924; urease subunit beta: EW14_0923; urease subunit gamma: EW14_0922.
- Ammonia <=> L-Glutamine. ATP + L-Glutamate + Ammonia <=> ADP + Orthophosphate + L-Glutamine (R00253, EC 6.3.1.2). Catalysed by glutamine synthetase: EW14_0971.
- Sulfate <=> Adenylyl sulfate. ADP + Sulfate <=> Orthophosphate + Adenylyl sulfate (R00530, EC 2.7.7.5). Catalysed by sulfate adenylyltransferase (ADP) / ATP adenylyltransferase: EW14_1018.
- 3'-Phosphoadenylyl sulfate <=> Adenylyl sulfate. 3'-Phosphoadenylyl sulfate + H2O <=> Adenylyl sulfate + Orthophosphate (R00508, EC 3.1.3.7). Catalysed by 3'(2'), 5'-bisphosphate nucleotidase: EW14_1441.
- O-Succinyl-L-homoserine + Hydrogen sulfide <=> L-Homocysteine + Succinate (R01288, EC 2.5.1.48). Catalysed by cystathionine gamma-synthase: EW14_0445.
- D-Glucose 1-phosphate <=> UDP-glucose. UTP + D-Glucose 1-phosphate <=> Diphosphate + UDP-glucose (R00289, EC 2.7.7.9). Catalysed by UTP---glucose-1-phosphate uridylyltransferase: EW14_0194.
- UDP-glucose <=> UDP-glucuronate. UDP-glucose + H2O + 2 NAD+ <=> UDP-glucuronate + 2 NADH + 2 H+ (R00286, EC 1.1.1.22). Catalysed by UDPglucose 6-dehydrogenase: EW14_1446.
- D-Fructose 1-phosphate <=> Glycerone phosphate. D-Fructose 1-phosphate <=> Glycerone phosphate + D-Glyceraldehyde (R02568, EC 4.1.2.13). Catalysed by fructose-bisphosphate aldolase, class I: EW14_0873; fructose-bisphosphate aldolase, class II: EW14_0872.
- beta-D-Glucose <=> beta-D-Glucose 6-phosphate. ATP + beta-D-Glucose <=> ADP + beta-D-Glucose 6-phosphate (R01600, EC 2.7.1.2). Catalysed by glucokinase: EW14_0642.
- alpha-D-Glucose <=> alpha-D-Glucose 6-phosphate. ATP + alpha-D-Glucose <=> ADP + alpha-D-Glucose 6-phosphate (R01786, EC 2.7.1.2). Catalysed by glucokinase: EW14_0642.
- D-Glucose 1-phosphate <=> alpha-D-Glucose 6-phosphate (R00959, EC 5.4.2.2). Catalysed by phosphoglucomutase: EW14_0096.
- Pyridoxine <=> Pyridoxal. Pyridoxine + NADP+ <=> Pyridoxal + NADPH + H+ (R01708, EC 1.1.1.65). Catalysed by pyridoxine 4-dehydrogenase: EW14_0069.
- Pyridoxamine <=> Pyridoxal. Pyridoxamine + H2O + Oxygen <=> Pyridoxal + Ammonia + Hydrogen peroxide (R01710, EC 1.4.3.5). Catalysed by pyridoxamine 5'-phosphate oxidase: EW14_1661.
- Pyridoxine <=> Pyridoxal. Pyridoxine + Oxygen <=> Pyridoxal + Hydrogen peroxide (R01711, EC 1.4.3.5). Catalysed by pyridoxamine 5'-phosphate oxidase: EW14_1661.
- L-Homoserine <=> O-Phospho-L-homoserine. ATP + L-Homoserine <=> ADP + O-Phospho-L-homoserine (R01771, EC 2.7.1.39). Catalysed by homoserine kinase: EW14_0641.
- O-Phospho-L-homoserine <=> L-Threonine. O-Phospho-L-homoserine + H2O <=> L-Threonine + Orthophosphate (R01466, EC 4.2.3.1). Catalysed by threonine synthase: EW14_2085.
- L-Homoserine <=> L-Aspartate 4-semialdehyde. L-Homoserine + NAD+ <=> L-Aspartate 4-semialdehyde + NADH + H+ (R01773, EC 1.1.1.3). Catalysed by homoserine dehydrogenase: EW14_1190.
- L-Homoserine <=> L-Aspartate 4-semialdehyde. L-Homoserine + NADP+ <=> L-Aspartate 4-semialdehyde + NADPH + H+ (R01775, EC 1.1.1.3). Catalysed by homoserine dehydrogenase: EW14_1190.
- L-Homoserine <=> O-Succinyl-L-homoserine. Succinyl-CoA + L-Homoserine <=> CoA + O-Succinyl-L-homoserine (R01777, EC 2.3.1.46). Catalysed by homoserine O-succinyltransferase/O-acetyltransferase: EW14_0690.
- LL-2,6-Diaminoheptanedioate <=> meso-2,6-Diaminoheptanedioate (R02735, EC 5.1.1.7). Catalysed by diaminopimelate epimerase: EW14_1004.
- meso-2,6-Diaminoheptanedioate <=> L-Lysine. meso-2,6-Diaminoheptanedioate <=> L-Lysine + CO2 (R00451, EC 4.1.1.20). Catalysed by diaminopimelate decarboxylase: EW14_1230.
- 2,3,4,5-Tetrahydrodipicolinate <=> (2S,4S)-4-Hydroxy-2,3,4,5-tetrahydrodipicolinate. 2,3,4,5-Tetrahydrodipicolinate + NAD+ + H2O <=> (2S,4S)-4-Hydroxy-2,3,4,5-tetrahydrodipicolinate + NADH + H+ (R04198, EC 1.17.1.8). Catalysed by 4-hydroxy-tetrahydrodipicolinate reductase: EW14_1071.
- 2,3,4,5-Tetrahydrodipicolinate <=> (2S,4S)-4-Hydroxy-2,3,4,5-tetrahydrodipicolinate. 2,3,4,5-Tetrahydrodipicolinate + NADP+ + H2O <=> (2S,4S)-4-Hydroxy-2,3,4,5-tetrahydrodipicolinate + NADPH + H+ (R04199, EC 1.17.1.8). Catalysed by 4-hydroxy-tetrahydrodipicolinate reductase: EW14_1071.
- N-Succinyl-LL-2,6-diaminoheptanedioate <=> N-Succinyl-2-L-amino-6-oxoheptanedioate. N-Succinyl-LL-2,6-diaminoheptanedioate + 2-Oxoglutarate <=> N-Succinyl-2-L-amino-6-oxoheptanedioate + L-Glutamate (R04475, EC 2.6.1.17). Catalysed by acetylornithine/N-succinyldiaminopimelate aminotransferase: EW14_1603.
- Chloroacetaldehyde <=> Chloroacetic acid. Chloroacetaldehyde + NAD+ + H2O <=> Chloroacetic acid + NADH + H+ (R05286, EC 1.2.1.3). Catalysed by aldehyde dehydrogenase (NAD+): EW14_0378.
- trans-3-Chloroallyl aldehyde <=> trans-3-Chloroacrylic acid. trans-3-Chloroallyl aldehyde + H2O <=> trans-3-Chloroacrylic acid + 2 H+ (R05237, EC 1.2.1.3). Catalysed by aldehyde dehydrogenase (NAD+): EW14_0378.
- cis-3-Chloroallyl aldehyde <=> cis-3-Chloroacrylic acid. cis-3-Chloroallyl aldehyde + H2O <=> cis-3-Chloroacrylic acid + 2 H+ (R05238, EC 1.2.1.3). Catalysed by aldehyde dehydrogenase (NAD+): EW14_0378.

[Modules complete in this genome]
- Pentose phosphate pathway (Pentose phosphate cycle) (M00004)
- Pentose phosphate pathway, oxidative phase, glucose-6P => ribulose-5P (M00006)
- Pentose phosphate pathway, non-oxidative phase, fructose-6P => ribose-5P (M00007)
- Assimilatory sulfate reduction, sulfate => H2S (M00176)
- Assimilatory nitrate reduction, nitrate => ammonia (M00531)
- Reductive pentose phosphate cycle (Calvin cycle) (M00165)
